One subsystem of Oscillatoria-nigro-viridis (paromita98/RECONSTRUCTION-OF-GENOME-SCALE-METABOLIC-MODEL), a genome-scale metabolic model of an organism or community that the file does not name: 5 reactions and 5 genes.

1. carbonate hydro-lyase (carbon-dioxide-forming), EC 4.2.1.1
   H+ + H2CO3 <-> H2O + CO2  (cytosol)
   Genes: NC_019729_1_1743752_1743180 and NC_019729_1_3736891_3736403 and NC_019729_1_3737585_3737004 and NC_019729_1_3982766_3983947 and NC_019729_1_6097264_6098760
   KEGG R00132, R10092; MetaNetX MNXR100482

2. Cyanate C-N-lyase, EC 4.2.1.104
   H+ + H2CO3 + Cyanate -> CO2 + Carbamate  (cytosol)
   MetaNetX MNXR108239

3. carbamate hydro-lyase, EC 4.2.1.104
   2 H+ + Carbamate <-> CO2 + NH3  (cytosol)
   KEGG R07316; MetaNetX MNXR96481

4. carbamate hydro-lyase, EC 4.2.1.104
   H2O + Cyanate -> Carbamate  (cytosol)

5. cyanate C-N-lyase, EC 4.2.1.104
   3 H+ + H2CO3 + Cyanate -> 2 CO2 + NH3  (cytosol)

Genes: NC_019729_1_1743752_1743180, NC_019729_1_3736891_3736403, NC_019729_1_3737585_3737004, NC_019729_1_3982766_3983947, NC_019729_1_6097264_6098760

Subsystem: cyanate degradation